One subsystem of 1263762.3 (emmamglass/PATHGENN), a genome-scale metabolic model of Mycoplasmoides pneumoniae 85084: 7 reactions and 6 genes.
The model file names no subsystems; reactions are grouped by the subsystem or pathway that their identifiers have in BiGG, VMH, KEGG or MetaCyc, so a group may be only a fragment of its pathway.
The model names genes by KEGG entries, such as mpn:MPN560. These are probably homologs, not this organism's own genes.

1. ARGININE-DEIMINASE-RXN, EC 3.5.3.6
   L-Arginine + H2O => NH3 + Citrulline  (cytosol)
   Genes: mpn:MPN560 or mfm:MfeM64YM_0523 or mpm:MPNA3040

2. 1-pyrroline-5-carboxylate reductase, EC 1.5.1.2
   L-Proline + NADP <=> 1-Pyrroline-5-carboxylate + NADPH + 2 H+  (cytosol)
   Genes: tphg:FUT81_06700

3. 1-pyrroline-5-carboxylate reductase, EC 1.5.1.2
   NAD + L-Proline <=> NADH + 2 H+ + 1-Pyrroline-5-carboxylate  (cytosol)
   Genes: tphg:FUT81_06700

4. HPROa, EC 1.5.1.2
   trans-4-Hydroxy-L-proline + NAD <=> 3-Hydroxy-L-1-pyrroline-5-carboxylate + NADH + 2 H+  (cytosol)
   Genes: tphg:FUT81_06700

5. L-hydroxyproline dehydrogenase (NADP), EC 1.5.1.2
   NADP + trans-4-Hydroxy-L-proline <=> NADPH + 2 H+ + 3-Hydroxy-L-1-pyrroline-5-carboxylate  (cytosol)
   Genes: tphg:FUT81_06700

6. Carbamoyl-phosphate:L-ornithine carbamoyltransferase, EC 2.1.3.3
   Ornithine + Carbamoylphosphate => Phosphate + H+ + Citrulline  (cytosol)
   Genes: mpb:C985_01020

7. 4-Guanidinobutanamide amidohydrolase, EC 3.5.1.4
   4-Guanidinobutanamide + H2O => 4-Guanidinobutanoate + NH3  (cytosol)
   Genes: lagg:B0E33_10030

Genes: mpn:MPN560, mfm:MfeM64YM_0523, mpm:MPNA3040, tphg:FUT81_06700, mpb:C985_01020, lagg:B0E33_10030

Subsystem: Arginine and proline metabolism